One subsystem of AGORA2 Streptococcus pneumoniae SPN034156, a genome-scale metabolic model of Streptococcus pneumoniae SPN034156, version 2.01: 11 reactions and 1 gene.

1. adenosylcobyric acid synthase (glutamine-hydrolysing), EC 6.3.5.10
   Adenosyl cobyrinate diamide + 4 ATP + 4 L-glutamine + 4 H2O → adenosyl-cobyric acid + 4 ADP + 4 L-glutamate + 4 H+ + 4 phosphate  (cytosol)
   Genes: 869303.3.562.peg

2. Cobinamide adenyltransferase, EC 2.5.1.17
   ATP + Cobinamide + H+ ⇌ Adenosyl cobinamide + triphosphate(5-)  (cytosol)

3. Adenosyl cobinamide kinase, EC 2.7.1.156
   Adenosyl cobinamide + ATP → Adenosyl cobinamide phosphate + ADP + H+  (cytosol)

4. Adenosyl cobinamide phosphate guanyltransferase, EC 2.7.1.156
   Adenosyl cobinamide phosphate + GTP + H+ → Adenosine-GDP-cobinamide + Diphosphate  (cytosol)

5. Adenosylcobalamin 5-phosphate synthase, EC 3.1.3.73
   Adenosine-GDP-cobinamide + N1-(alpha-D-ribosyl)-5,6-dimethylbenzimidazole → Adenosylcobalamin + GMP + H+  (cytosol)

6. Oxygen Independent coproporphyrinogen-III oxidase, EC 1.3.99.22
   2 S-Adenosyl-L-methionine + Coproporphyrinogen III → 2 CO2 + 2 5-Deoxyadenosine + 2 L-methionine + Protoporphyrinogen IX  (cytosol)

7. protoporphyrinogen oxidase (anaerobic), EC 1.3.3.4
   3 Fumarate + Protoporphyrinogen IX → Protoporphyrin + 3 Succinate  (cytosol)

8. alpha-ribazole 5-phosphate phosphatase, EC 3.1.3.-
   N1-(5-Phospho-alpha-D-ribosyl)-5,6-dimethylbenzimidazole + H2O → phosphate + N1-(alpha-D-ribosyl)-5,6-dimethylbenzimidazole  (cytosol)

9. uroporphyrinogen methyltransferase, EC 2.1.1.107
   2 S-Adenosyl-L-methionine + Uroporphyrinogen III → 2 S-Adenosyl-L-homocysteine + dihydrosirohydrochlorin + H+  (cytosol)

10. sirohydrochlorin dehydrogenase (NAD), EC 1.3.1.76, 2.1.1.107
   dihydrosirohydrochlorin + NAD+ → H+ + NADH + sirohydrochlorin  (cytosol)

11. sirohydrochlorin ferrochelatase, EC 2.1.1.107, 1.3.1.76, 4.99.1.4
   Fe2+ + sirohydrochlorin → 3 H+ + Siroheme  (cytosol)

Subsystem: Vitamin B12 metabolism